A KEGG organism pathway
Organism: Streptococcus iniae ISET0901 (Prokaryotes > Bacteria > Bacilli > Streptococcus)
Derived from the reference map by orthology, which does not show that the pathway is active here.

## Reactions
- 2-Phosphoglycolate => Glycolate. 2-Phosphoglycolate + H2O <=> Glycolate + Orthophosphate (R01334, EC 3.1.3.18). Catalysed by phosphoglycolate phosphatase: DQ08_10125.
- Glycine => L-Serine. 5,10-Methylenetetrahydrofolate + Glycine + H2O <=> Tetrahydrofolate + L-Serine (R00945, EC 2.1.2.1). Catalysed by glycine hydroxymethyltransferase: glyA (DQ08_04910).
- Glycine => Ammonia. Glycine + Tetrahydrofolate + NAD+ <=> 5,10-Methylenetetrahydrofolate + Ammonia + CO2 + NADH + H+ (R01221, EC 1.4.1.27). Catalysed by dihydrolipoyl dehydrogenase: DQ08_03785.
- L-Glutamate => L-Glutamine. ATP + L-Glutamate + Ammonia <=> ADP + Orthophosphate + L-Glutamine (R00253, EC 6.3.1.2). Catalysed by glutamine synthetase: DQ08_08980.
- D-Glycerate => 2-Phospho-D-glycerate. D-Glycerate + ATP <=> 2-Phospho-D-glycerate + ADP (R08572, EC 2.7.1.165). Catalysed by glycerate 2-kinase: DQ08_09630.
- 4-Hydroxy-2-oxoglutarate <=> Pyruvate + Glyoxylate (R00470, EC 4.1.3.42). Catalysed by 2-dehydro-3-deoxyphosphogluconate aldolase / (4S)-4-hydroxy-2-oxoglutarate aldolase: DQ08_03220, DQ08_00990.

Name of this pathway: Glyoxylate and dicarboxylate metabolism - Streptococcus iniae ISET0901
KEGG pathway siq00630
Class: Metabolism > Carbohydrate metabolism
